Model Exported from COBRA Toolbox (Aruldoss-Immanuel/Community_model): Butanoate metabolism
Organism: Lactiplantibacillus plantarum WCFS1
15 reactions and 17 genes.

- H2O + NAD+ + 2-methylpropanal <-> 2 H+ + NADH + 2-methylpropanoic acid in the cytoplasm. 2-methylpropanal dehydrogenase (acid forming) (EC 1.1.1.1), no gene assigned.
- H+ + NADH + 2-methylpropanal <-> NAD+ + 2-methylpropanol in the cytoplasm. 2-methylpropanol dehydrogenase (EC 1.1.1.1), no gene assigned.
- H+ + NADH + 3-methylbutanal <-> NAD+ + 3-methylbutanol in the cytoplasm. 3-methylbutanol dehydrogenase (EC 1.1.1.1), encoded by lp_1521 or lp_1645 or lp_1660 or lp_1665 or lp_2346 or lp_2873.
- H+ + Pyruvate + 2-Oxobutanoate -> CO2 + (S)-2-Aceto-2-hydroxybutanoate in the cytoplasm. 2-aceto-2-hydroxybutanoate synthase (EC 2.2.1.6), encoded by lp_1005.
- ADP + 2 methylbutanoyl p -> ATP + 2-methyl butanoic acid in the cytoplasm. 2 methylbutanoyl p acyl kinase (EC 2.7.2.1), encoded by lp_2242.
- H2O + NAD+ + 2-Methylbutanal <-> 2 H+ + NADH + 2-methyl butanoic acid in the cytoplasm. 2-methylbutanal dehydrogenase (acid forming) (EC 1.1.1.1), no gene assigned.
- ADP + isovaleryl_phosphate -> ATP + 3-methylbutanoic acid in the cytoplasm. isovaleryl p acyl kinase (EC 2.7.2.1), encoded by lp_0310 or lp_2242.
- ADP + isobutyryl_phosphate -> ATP + 2-methylpropanoic acid in the cytoplasm. isobutyryl p acyl kinase (EC 2.7.2.1), encoded by lp_0310 or lp_2242.
- H+ + (S)-2-Acetolactate -> CO2 + (R)-Acetoin in the cytoplasm. acetolactate decarboxylase (EC 4.1.1.5), encoded by lp_2030.
- CoA + NAD+ + (R)-Acetoin -> H+ + NADH + Acetyl-CoA + Acetaldehyde in the cytoplasm. acetoin dehydrogenase complex, E1 component, beta subunit (EC 2.3.1.190), encoded by lp_2153 and lp_2154 and lp_2152 and lp_2151.
- NAD+ + (R)-Acetoin <-> H+ + NADH + Diacetyl in the cytoplasm. acetoin dehydrogenase (EC 1.1.1.303), encoded by lp_3033.
- NAD+ + (R,R)-2,3-Butanediol <-> H+ + NADH + (R)-Acetoin in the cytoplasm. (R,R)-butanediol dehydrogenase (EC 1.1.1.4), encoded by lp_3545.
- NAD+ + 2-methylbutanol <-> H+ + NADH + 2-Methylbutanal in the cytoplasm. alcohol dehydrogenase (2-Methylbutanol) (EC 1.1.1.1), encoded by lp_3662 or lp_1645 or lp_1660 or lp_1665 or lp_2346 or lp_2873 or lp_3662.
- H+ + (S)-2-Acetolactate + 0.5 O2 -> H2O + CO2 + Diacetyl in the cytoplasm. oxidative decarboxylation of acetolacate (chemical), no gene assigned.
- H+ + NADH + Butanoyl-CoA <-> CoA + NAD+ + Butanal in the cytoplasm. butyraldehyde:NAD+ oxidoreductase (CoA-acetylating) (EC 1.2.1.10), encoded by lp_3662.